One subsystem of Generic genome-scale metabolic model of Homo sapiens (QuantitativeBiology/ai-hackathon-humangem), a genome-scale metabolic model of Homo sapiens: 6 reactions and 3 genes.

1. Phenylalanine Transaminase, Mitochondrial, EC 2.6.1.58
   AKG + phenylalanine <=> glutamate + phenylpyruvate  (mitochondria)
   Genes: GOT2 or TAT
   Rhea 25152; KEGG R00694; MetaNetX MNXR126234

2. Formation of Phenyl-Lactate, EC 1.1.1.28
   NAD+ + Phenyllactate <=> H+ + NADH + phenylpyruvate  (cytosol)
   Rhea 52688; MetaNetX MNXR151468

3. Hydroxylation of 3- (3-Hydroxyphenyl)Propionate, EC 3.1.1.4
   H+ + NADPH + O2 + 3-(3-Hydroxy-Phenyl)Propionate => H2O + NADP+ + 3-(3-Hydroxy-Phenyl)Propionate Hydroxy Derivative  (cytosol)
   Evidence: PMID 11375750

4. Glucuronidation of 3- (3-Hydroxyphenyl)Propionate Hydroxy Derivative
   UDP-glucuronate + 3-(3-Hydroxy-Phenyl)Propionate Hydroxy Derivative => H+ + UDP + 3-(3-Hydroxy-Phenyl)Propionate Hydroxy Derivative Glucuronide  (cytosol)
   Evidence: PMID 11375750

5. phenylacetate-CoA ligase, mitochondrial
   ATP + CoA + phenylacetate => AMP + phenylacetyl-CoA + PPi  (mitochondria)
   Rhea 20956; KEGG R02539; MetaNetX MNXR189770

6. Glycine-N-Acetyltransferase, EC 2.3.1.13
   glycine + phenylacetyl-CoA <=> CoA + H+ + phenylacetylglycine  (mitochondria)
   Genes: GLYAT
   Evidence: PMID 18854818, 21591676
   Rhea 27853, 27850; KEGG R05841; MetaNetX MNXR188659

Genes: GOT2, TAT, GLYAT

Subsystem: Phenylalanine metabolism